Lactobacillus_brevis_EW_SEED_model (opencobra/COBRA.papers): Thiamine metabolism
Organism: Levilactobacillus brevis EW
6 reactions and 6 genes.
The model file names no subsystems; reactions are grouped by the subsystem or pathway that their identifiers have in BiGG, VMH, KEGG or MetaCyc, so a group may be only a fragment of its pathway.

1. ATP thiamine diphosphotransferase, EC 2.7.6.2
   ATP + Thiamin <-> AMP + TPP + H+  (cytosol_0)
   Genes: LBLWJ_RS0101895

2. Thiamin hydrolase, EC 3.5.99.2
   H2O + Thiamin -> H+ + Toxopyrimidine + 4-Methyl-5--2-hydroxyethyl-thiazole  (cytosol_0)
   Genes: LBLWJ_RS0110895

3. ATP:4-amino-5-hydroxymethyl-2-methylpyrimidine 5-phosphotransferase, EC 2.7.1.49
   ATP + Toxopyrimidine <-> ADP + H+ + 4-Amino-5-phosphomethyl-2-methylpyrimidine  (cytosol_0)
   Genes: LBLWJ_RS0110350 or LBLWJ_RS0109380

4. ATP:4-amino-2-methyl-5-phosphomethylpyrimidine phosphotransferase, EC 2.7.4.7
   ATP + H+ + 4-Amino-5-phosphomethyl-2-methylpyrimidine <-> ADP + 4-Amino-2-methyl-5-diphosphomethylpyrimidine  (cytosol_0)
   Genes: LBLWJ_RS0110350 or LBLWJ_RS0109380

5. 2 methyl 4 amino 5 hydroxymethylpyrimidine diphosphate 4 methyl 5 2 phosphoethyl thiazole 2 methyl 4 aminopyridine 5 methenyltransferase, EC 2.5.1.3
   4-Methyl-5--2-phosphoethyl-thiazole + 4-Amino-2-methyl-5-diphosphomethylpyrimidine <-> PPi + Thiamine phosphate  (cytosol_0)
   Genes: LBLWJ_RS0109385

6. ATP:4-methyl-5-(2-hydroxyethyl)-thiazole 2-phosphotransferase, EC 2.7.1.50
   ATP + 4-Methyl-5--2-hydroxyethyl-thiazole <-> ADP + H+ + 4-Methyl-5--2-phosphoethyl-thiazole  (cytosol_0)
   Genes: LBLWJ_RS0109375

Genes: LBLWJ_RS0109385, LBLWJ_RS0110350, LBLWJ_RS0109380, LBLWJ_RS0101895, LBLWJ_RS0110895, LBLWJ_RS0109375